One subsystem of Path2Models BMID000000140406, a genome-scale metabolic model of Micavibrio aeruginosavorus (strain ARL-13): 13 reactions and 6 genes.
The model assigns no subsystems; reactions are grouped by the KEGG pathway of their KEGG reaction, so a group may be only a fragment of its pathway. Arrows are two-way because the pipeline did not curate directions.

reaction | equation | compartment | EC | gene rule | PMID
dihydrofolate:NAD+ oxidoreductase | H(+) + NADH(2-) + folate <=> dihydrofolate(2-) + NAD(+) | intracellular | 1.5.1.3 | MICA_405 | -
5,6,7,8-tetrahydrofolate:NAD+ oxidoreductase | H(+) + NADH(2-) + dihydrofolate(2-) <=> (6S)-5,6,7,8-tetrahydrofolate + NAD(+) | intracellular | 1.5.1.3 | MICA_405 | -
5,6,7,8-tetrahydrofolate:NAD+ oxidoreductase | 2 H(+) + 2 NADH(2-) + folate <=> (6S)-5,6,7,8-tetrahydrofolate + 2 NAD(+) | intracellular | 1.5.1.3 | MICA_405 | -
5,6,7,8-tetrahydrofolate:NADP+ oxidoreductase | H(+) + dihydrofolate(2-) + NADPH <=> NADP(+) + (6S)-5,6,7,8-tetrahydrofolate | intracellular | 1.5.1.3 | MICA_405 or MetaCyc_GJBW_1820_MONOMER or MetaCyc_GJBW_405_MONOMER | -
dihydrofolate:NADP+ oxidoreductase | H(+) + NADPH + folate <=> dihydrofolate(2-) + NADP(+) | intracellular | 1.5.1.3 | MICA_405 | -
7,8-dihydropteroate:L-glutamate ligase (ADP-forming) | H(+) + dihydrofolate(2-) + ADP + phosphate <=> ATP + L-glutamate + 7,8-dihydropteroate | intracellular | 6.3.2.12, 6.3.2.17 | MICA_138 or MetaCyc_GJBW_138_MONOMER | -
2-amino-4-hydroxy-6-hydroxymethyl-7,8-dihydropteridine-diphosphate:4-aminobenzoate 2-amino-4-hydroxydihydropteridine-6-methenyltransferase | 2-Amino-4-hydroxy-6-hydroxymethyl-7,8-dihydropteridine diphosphate + 4-aminobenzoate <=> diphosphate(3-) + 7,8-dihydropteroate | intracellular | 2.5.1.15 | - | -
Tetrahydrofolyl-[Glu](n):L-glutamate gamma-ligase (ADP-forming) | Tetrahydrofolyl-[Glu](n) + ATP + L-glutamate <=> Tetrahydrofolyl-[Glu](n) + ADP + phosphate | intracellular | 6.3.2.17 | MICA_138 | -
Tetrahydrofolate:L-glutamate gamma-ligase (ADP-forming) | ATP + (6S)-5,6,7,8-tetrahydrofolate + L-glutamate <=> a tetrahydrofolate-glutamate + ADP + phosphate | intracellular | 6.3.2.17 | MICA_138 | -
chorismate:L-glutamine aminotransferase | chorismate(2-) + L-glutamine zwitterion <=> 4-amino-4-deoxychorismate(1-) + L-glutamate | intracellular | 2.6.1.85 | - | -
4-amino-4-deoxychorismate pyruvate-lyase | H(+) + pyruvate + 4-aminobenzoate <=> 4-amino-4-deoxychorismate(1-) | intracellular | 4.1.3.38 | MetaCyc_GJBW_2315_MONOMER | -
5,6,7,8-tetrahydrofolate:NADP+ oxidoreductase | 2 H(+) + 2 NADPH + folate <=> 2 NADP(+) + (6S)-5,6,7,8-tetrahydrofolate | intracellular | 1.5.1.3 | MICA_405 | -
7-aminomethyl-7-carbaguanine:NADP+ oxidoreductase | 3 H(+) + 7-cyano-7-deazaguanine + 2 NADPH <=> 7-ammoniomethyl-7-deazaguanine + 2 NADP(+) | intracellular | 1.7.1.13 | - | -

Genes: MICA_405, MetaCyc_GJBW_1820_MONOMER, MetaCyc_GJBW_405_MONOMER, MICA_138, MetaCyc_GJBW_138_MONOMER, MetaCyc_GJBW_2315_MONOMER

Subsystem: Folate biosynthesis